Pathway: Metabolic pathways - Escherichia coli O157:H7 EDL933 (EHEC) (part 2 of 10)
KEGG pathway ece01100
Organism: Escherichia coli O157:H7 EDL933 (EHEC) (Prokaryotes > Bacteria > Enterobacteria > Escherichia)
Derived from the reference map by orthology, which does not show that the pathway is active here.

## De novo purine biosynthesis, PRPP + glutamine => IMP (module M00048, complete in this genome)
8) 1-(5-Phospho-D-ribosyl)-5-amino-4-imidazolecarboxylate <=> 1-(5'-Phosphoribosyl)-5-amino-4-(N-succinocarboxamide)-imidazole. ATP + 1-(5-Phospho-D-ribosyl)-5-amino-4-imidazolecarboxylate + L-Aspartate <=> ADP + Orthophosphate + 1-(5'-Phosphoribosyl)-5-amino-4-(N-succinocarboxamide)-imidazole (R04591, EC 6.3.2.6). Catalysed by phosphoribosylaminoimidazole-succinocarboxamide synthase: purC (Z3735).
9) 1-(5'-Phosphoribosyl)-5-amino-4-(N-succinocarboxamide)-imidazole <=> 1-(5'-Phosphoribosyl)-5-amino-4-imidazolecarboxamide. 1-(5'-Phosphoribosyl)-5-amino-4-(N-succinocarboxamide)-imidazole <=> Fumarate + 1-(5'-Phosphoribosyl)-5-amino-4-imidazolecarboxamide (R04559, EC 4.3.2.2). Catalysed by adenylosuccinate lyase: purB (Z1860).
10) 1-(5'-Phosphoribosyl)-5-amino-4-imidazolecarboxamide <=> 1-(5'-Phosphoribosyl)-5-formamido-4-imidazolecarboxamide. 10-Formyltetrahydrofolate + 1-(5'-Phosphoribosyl)-5-amino-4-imidazolecarboxamide <=> Tetrahydrofolate + 1-(5'-Phosphoribosyl)-5-formamido-4-imidazolecarboxamide (R04560, EC 2.1.2.3). Catalysed by phosphoribosylaminoimidazolecarboxamide formyltransferase / IMP cyclohydrolase: purH (Z5583).
11) 1-(5'-Phosphoribosyl)-5-formamido-4-imidazolecarboxamide <=> IMP. IMP + H2O <=> 1-(5'-Phosphoribosyl)-5-formamido-4-imidazolecarboxamide (R01127, EC 3.5.4.10). Catalysed by phosphoribosylaminoimidazolecarboxamide formyltransferase / IMP cyclohydrolase: purH.

## Pentose phosphate pathway (Pentose phosphate cycle) (module M00004, complete in this genome)
1) beta-D-Glucose 6-phosphate <=> D-Glucono-1,5-lactone 6-phosphate. beta-D-Glucose 6-phosphate + NADP+ <=> D-Glucono-1,5-lactone 6-phosphate + NADPH + H+ (R02736, EC 1.1.1.363, 1.1.1.49). Catalysed by glucose-6-phosphate 1-dehydrogenase: zwf (Z2904). Alternatively: beta-D-Glucose 6-phosphate + NAD+ <=> D-Glucono-1,5-lactone 6-phosphate + NADH + H+ (R10907, EC 1.1.1.363). Catalysed by glucose-6-phosphate 1-dehydrogenase: zwf.
2) D-Glucono-1,5-lactone 6-phosphate <=> 6-Phospho-D-gluconate. D-Glucono-1,5-lactone 6-phosphate + H2O <=> 6-Phospho-D-gluconate (R02035, EC 3.1.1.31). Catalysed by 6-phosphogluconolactonase: ybhE (Z0938).
3) 6-Phospho-D-gluconate <=> D-Ribulose 5-phosphate. 6-Phospho-D-gluconate + NADP+ <=> D-Ribulose 5-phosphate + CO2 + NADPH + H+ (R01528, EC 1.1.1.44). Catalysed by 6-phosphogluconate dehydrogenase: gnd (Z3191). Alternatively: 6-Phospho-D-gluconate + NAD+ <=> D-Ribulose 5-phosphate + CO2 + NADH + H+ (R10221, EC 1.1.1.343). Catalysed by 6-phosphogluconate dehydrogenase: gnd.
4) D-Ribulose 5-phosphate <=> D-Xylulose 5-phosphate (R01529, EC 5.1.3.1). Catalysed by ribulose-phosphate 3-epimerase: rpe (Z4739).
5) From the product of step 3: D-Ribulose 5-phosphate <=> D-Ribose 5-phosphate. D-Ribose 5-phosphate <=> D-Ribulose 5-phosphate (R01056, EC 5.3.1.6). Catalysed by ribose 5-phosphate isomerase A: rpiA (Z4252).
6) D-Ribose 5-phosphate + D-Xylulose 5-phosphate <=> Sedoheptulose 7-phosphate + D-Glyceraldehyde 3-phosphate. Sedoheptulose 7-phosphate + D-Glyceraldehyde 3-phosphate <=> D-Ribose 5-phosphate + D-Xylulose 5-phosphate (R01641, EC 2.2.1.1). Catalysed by transketolase: tktB (Z3721), tktA (Z4279).
7) Sedoheptulose 7-phosphate + D-Glyceraldehyde 3-phosphate <=> D-Erythrose 4-phosphate + D-Fructose 6-phosphate (R08575, EC 2.2.1.2). Catalysed by transaldolase: talB (Z0008), talA (Z3720).
8) D-Erythrose 4-phosphate + D-Xylulose 5-phosphate <=> D-Fructose 6-phosphate + D-Glyceraldehyde 3-phosphate. D-Fructose 6-phosphate + D-Glyceraldehyde 3-phosphate <=> D-Erythrose 4-phosphate + D-Xylulose 5-phosphate (R01067, EC 2.2.1.1). Catalysed by transketolase: tktB, tktA.
9) D-Fructose 6-phosphate <=> alpha-D-Glucose 6-phosphate. alpha-D-Glucose 6-phosphate <=> D-Fructose 6-phosphate (R13199, EC 5.3.1.9). Catalysed by glucose-6-phosphate isomerase: pgi (Z5623).
10) alpha-D-Glucose 6-phosphate <=> beta-D-Glucose 6-phosphate (R02739, EC 5.1.3.15, 5.3.1.9). Catalysed by glucose-6-phosphate 1-epimerase: yeaD (Z2820); glucose-6-phosphate isomerase: pgi.

## Valine/isoleucine biosynthesis, pyruvate => valine / 2-oxobutanoate => isoleucine (module M00019, complete in this genome)
1) Pyruvate <=> (S)-2-Acetolactate. (S)-2-Acetolactate + CO2 <=> 2 Pyruvate (R00226, EC 2.2.1.6). Catalysed by acetolactate synthase I/II/III large subunit: ilvI (Z0087), ilvB (Z5165), ilvG (Z5279); acetolactate synthase I/III small subunit: ilvH (Z0088), ilvN (Z5164); acetolactate synthase II small subunit: ilvM (Z5280).
2) (S)-2-Acetolactate <=> 3-Hydroxy-3-methyl-2-oxobutanoic acid (R05071, EC 1.1.1.86). Catalysed by ketol-acid reductoisomerase: ilvC (Z5285).
3) 3-Hydroxy-3-methyl-2-oxobutanoic acid => (R)-2,3-Dihydroxy-3-methylbutanoate. (R)-2,3-Dihydroxy-3-methylbutanoate + NADP+ <=> 3-Hydroxy-3-methyl-2-oxobutanoic acid + NADPH + H+ (R04440, EC 1.1.1.86). Catalysed by ketol-acid reductoisomerase: ilvC.
- Alternative to steps 2-3: (S)-2-Acetolactate => (R)-2,3-Dihydroxy-3-methylbutanoate. (R)-2,3-Dihydroxy-3-methylbutanoate + NADP+ <=> (S)-2-Acetolactate + NADPH + H+ (R04439, EC 1.1.1.86). Catalysed by ketol-acid reductoisomerase: ilvC.
4) (R)-2,3-Dihydroxy-3-methylbutanoate <=> 3-Methyl-2-oxobutanoic acid. (R)-2,3-Dihydroxy-3-methylbutanoate <=> 3-Methyl-2-oxobutanoic acid + H2O (R04441, EC 4.2.1.9). Catalysed by dihydroxy-acid dehydratase: ilvD (Z5282).
5) 3-Methyl-2-oxobutanoic acid <=> L-Valine. L-Valine + 2-Oxoglutarate <=> 3-Methyl-2-oxobutanoic acid + L-Glutamate (R01214, EC 2.6.1.42). Catalysed by branched-chain amino acid aminotransferase: ilvE (Z5281).
6) New starting compound: 2-Oxobutanoate <=> (S)-2-Aceto-2-hydroxybutanoate. Pyruvate + 2-Oxobutanoate <=> (S)-2-Aceto-2-hydroxybutanoate + CO2 (R08648, EC 2.2.1.6). Catalysed by acetolactate synthase I/II/III large subunit: ilvI, ilvB, ilvG; acetolactate synthase I/III small subunit: ilvH, ilvN; acetolactate synthase II small subunit: ilvM.
7) (S)-2-Aceto-2-hydroxybutanoate <=> (R)-3-Hydroxy-3-methyl-2-oxopentanoate (R05069, EC 1.1.1.86). Catalysed by ketol-acid reductoisomerase: ilvC.
8) (R)-3-Hydroxy-3-methyl-2-oxopentanoate => (R)-2,3-Dihydroxy-3-methylpentanoate. (R)-2,3-Dihydroxy-3-methylpentanoate + NADP+ <=> (R)-3-Hydroxy-3-methyl-2-oxopentanoate + NADPH + H+ (R05068, EC 1.1.1.86). Catalysed by ketol-acid reductoisomerase: ilvC.
9) (R)-2,3-Dihydroxy-3-methylpentanoate <=> (S)-3-Methyl-2-oxopentanoic acid. (R)-2,3-Dihydroxy-3-methylpentanoate <=> (S)-3-Methyl-2-oxopentanoic acid + H2O (R05070, EC 4.2.1.9). Catalysed by dihydroxy-acid dehydratase: ilvD.
10) (S)-3-Methyl-2-oxopentanoic acid <=> L-Isoleucine. L-Isoleucine + 2-Oxoglutarate <=> (S)-3-Methyl-2-oxopentanoic acid + L-Glutamate (R02199, EC 2.6.1.42). Catalysed by branched-chain amino acid aminotransferase: ilvE.

## Heme biosynthesis, plants and bacteria, glutamate => heme (module M00121, complete in this genome)
1) L-Glutamate <=> L-Glutamyl-tRNA(Glu). tRNA(Glu) + L-Glutamate + ATP <=> L-Glutamyl-tRNA(Glu) + Diphosphate + AMP (R05578, EC 6.1.1.17). Catalysed by glutamyl-tRNA synthetase: gltX (Z3665).
2) L-Glutamyl-tRNA(Glu) <=> (S)-4-Amino-5-oxopentanoate. L-Glutamyl-tRNA(Glu) + NADPH + H+ <=> (S)-4-Amino-5-oxopentanoate + tRNA(Glu) + NADP+ (R04109, EC 1.2.1.70). Catalysed by glutamyl-tRNA reductase: hemA (Z1981).
3) (S)-4-Amino-5-oxopentanoate <=> 5-Aminolevulinate. 5-Aminolevulinate <=> (S)-4-Amino-5-oxopentanoate (R02272, EC 5.4.3.8). Catalysed by glutamate-1-semialdehyde 2,1-aminomutase: hemL (Z0165).
4) 5-Aminolevulinate <=> Porphobilinogen. 2 5-Aminolevulinate <=> Porphobilinogen + 2 H2O (R00036, EC 4.2.1.24). Catalysed by porphobilinogen synthase: hemB (Z0468).
5) Porphobilinogen <=> Hydroxymethylbilane. 4 Porphobilinogen + H2O <=> Hydroxymethylbilane + 4 Ammonia (R00084, EC 2.5.1.61). Catalysed by hydroxymethylbilane synthase: hemC (Z5319).
6) Hydroxymethylbilane <=> Uroporphyrinogen III. Hydroxymethylbilane <=> Uroporphyrinogen III + H2O (R03165, EC 4.2.1.75). Catalysed by uroporphyrinogen-III synthase: hemD (Z5318).
7) Uroporphyrinogen III <=> Coproporphyrinogen III. Uroporphyrinogen III <=> Coproporphyrinogen III + 4 CO2 (R03197, EC 4.1.1.37). Catalysed by uroporphyrinogen decarboxylase: hemE (Z5572).
8) Coproporphyrinogen III <=> Protoporphyrinogen IX. Coproporphyrinogen III + Oxygen <=> Protoporphyrinogen IX + 2 CO2 + 2 H2O (R03220, EC 1.3.3.3). Catalysed by coproporphyrinogen III oxidase: hemF (Z3701). Alternatively: Coproporphyrinogen III + 2 S-Adenosyl-L-methionine <=> Protoporphyrinogen IX + 2 CO2 + 2 L-Methionine + 2 5'-Deoxyadenosine (R06895, EC 1.3.98.3). Catalysed by oxygen-independent coproporphyrinogen III oxidase: hemN (Z5403).
9) Protoporphyrinogen IX <=> Protoporphyrin. Protoporphyrinogen IX + 3 Quinone <=> Protoporphyrin + 3 Hydroquinone (R09489, EC 1.3.5.3). Catalysed by menaquinone-dependent protoporphyrinogen oxidase: hemG (Z5372).
10) Protoporphyrin <=> Heme. Protoporphyrin + Fe2+ <=> Heme + 2 H+ (R00310, EC 4.98.1.1). Catalysed by protoporphyrin/coproporphyrin ferrochelatase: hemH (Z0592).

## Histidine biosynthesis, PRPP => histidine (module M00026, complete in this genome)
1) 5-Phospho-alpha-D-ribose 1-diphosphate <=> 1-(5-Phospho-D-ribosyl)-ATP. 1-(5-Phospho-D-ribosyl)-ATP + Diphosphate <=> ATP + 5-Phospho-alpha-D-ribose 1-diphosphate (R01071, EC 2.4.2.17). Catalysed by ATP phosphoribosyltransferase: hisG (Z3181).
2) 1-(5-Phospho-D-ribosyl)-ATP <=> Phosphoribosyl-AMP. 1-(5-Phospho-D-ribosyl)-ATP + H2O <=> Phosphoribosyl-AMP + Diphosphate (R04035, EC 3.6.1.31). Catalysed by phosphoribosyl-AMP cyclohydrolase / phosphoribosyl-ATP pyrophosphohydrolase: hisI (Z3188).
3) Phosphoribosyl-AMP <=> 5-(5-Phospho-D-ribosylaminoformimino)-1-(5-phosphoribosyl)-imidazole-4-carboxamide. Phosphoribosyl-AMP + H2O <=> 5-(5-Phospho-D-ribosylaminoformimino)-1-(5-phosphoribosyl)-imidazole-4-carboxamide (R04037, EC 3.5.4.19). Catalysed by phosphoribosyl-AMP cyclohydrolase / phosphoribosyl-ATP pyrophosphohydrolase: hisI.
4) 5-(5-Phospho-D-ribosylaminoformimino)-1-(5-phosphoribosyl)-imidazole-4-carboxamide <=> N-(5'-Phospho-D-1'-ribulosylformimino)-5-amino-1-(5''-phospho-D-ribosyl)-4-imidazolecarboxamide (R04640, EC 5.3.1.16). Catalysed by phosphoribosylformimino-5-aminoimidazole carboxamide ribotide isomerase: hisA (Z3186).
5) N-(5'-Phospho-D-1'-ribulosylformimino)-5-amino-1-(5''-phospho-D-ribosyl)-4-imidazolecarboxamide <=> D-erythro-1-(Imidazol-4-yl)glycerol 3-phosphate. N-(5'-Phospho-D-1'-ribulosylformimino)-5-amino-1-(5''-phospho-D-ribosyl)-4-imidazolecarboxamide + L-Glutamine <=> D-erythro-1-(Imidazol-4-yl)glycerol 3-phosphate + 1-(5'-Phosphoribosyl)-5-amino-4-imidazolecarboxamide + L-Glutamate (R04558, EC 4.3.2.10). Catalysed by imidazole glycerol-phosphate synthase subunit HisF: hisF (Z3187); imidazole glycerol-phosphate synthase subunit HisH: hisH (Z3185).
6) D-erythro-1-(Imidazol-4-yl)glycerol 3-phosphate <=> 3-(Imidazol-4-yl)-2-oxopropyl phosphate. D-erythro-1-(Imidazol-4-yl)glycerol 3-phosphate <=> 3-(Imidazol-4-yl)-2-oxopropyl phosphate + H2O (R03457, EC 4.2.1.19). Catalysed by imidazoleglycerol-phosphate dehydratase / histidinol-phosphatase: hisB (Z3184).
7) 3-(Imidazol-4-yl)-2-oxopropyl phosphate <=> L-Histidinol phosphate. L-Histidinol phosphate + 2-Oxoglutarate <=> 3-(Imidazol-4-yl)-2-oxopropyl phosphate + L-Glutamate (R03243, EC 2.6.1.9). Catalysed by histidinol-phosphate aminotransferase: hisC (Z3183).
8) L-Histidinol phosphate <=> L-Histidinol. L-Histidinol phosphate + H2O <=> L-Histidinol + Orthophosphate (R03013, EC 3.1.3.15). Catalysed by imidazoleglycerol-phosphate dehydratase / histidinol-phosphatase: hisB.
9) L-Histidinol <=> L-Histidinal. L-Histidinol + NAD+ <=> L-Histidinal + NADH + H+ (R03012, EC 1.1.1.23). Catalysed by histidinol dehydrogenase: hisD (Z3182).
10) L-Histidinal <=> L-Histidine. L-Histidinal + H2O + NAD+ <=> L-Histidine + NADH + H+ (R01163, EC 1.1.1.23). Catalysed by histidinol dehydrogenase: hisD.

## KDO2-lipid A biosynthesis, Raetz pathway, LpxL-LpxM type (module M00060, complete in this genome)
1) UDP-N-acetyl-alpha-D-glucosamine <=> UDP-3-O-(3-hydroxytetradecanoyl)-N-acetylglucosamine. (3R)-3-Hydroxytetradecanoyl-[acyl-carrier protein] + UDP-N-acetyl-alpha-D-glucosamine <=> Acyl-carrier protein + UDP-3-O-(3-hydroxytetradecanoyl)-N-acetylglucosamine (R04567, EC 2.3.1.129). Catalysed by UDP-N-acetylglucosamine acyltransferase: lpxA (Z0193).
2) UDP-3-O-(3-hydroxytetradecanoyl)-N-acetylglucosamine <=> UDP-3-O-(3-hydroxytetradecanoyl)-D-glucosamine. UDP-3-O-(3-hydroxytetradecanoyl)-N-acetylglucosamine + H2O <=> UDP-3-O-(3-hydroxytetradecanoyl)-D-glucosamine + Acetate (R04587, EC 3.5.1.108). Catalysed by UDP-3-O-[3-hydroxymyristoyl] N-acetylglucosamine deacetylase: lpxC (Z0106).
3) UDP-3-O-(3-hydroxytetradecanoyl)-D-glucosamine <=> UDP-2,3-bis(3-hydroxytetradecanoyl)glucosamine. UDP-3-O-(3-hydroxytetradecanoyl)-D-glucosamine + (3R)-3-Hydroxytetradecanoyl-[acyl-carrier protein] <=> UDP-2,3-bis(3-hydroxytetradecanoyl)glucosamine + Acyl-carrier protein (R04550, EC 2.3.1.191). Catalysed by UDP-3-O-[3-hydroxymyristoyl] glucosamine N-acyltransferase: lpxD (Z0191).
4) UDP-2,3-bis(3-hydroxytetradecanoyl)glucosamine <=> Lipid X. UDP-2,3-bis(3-hydroxytetradecanoyl)glucosamine + H2O <=> UMP + Lipid X (R04549, EC 3.6.1.54). Catalysed by UDP-2,3-diacylglucosamine hydrolase: ybbF (Z0679).
5) UDP-2,3-bis(3-hydroxytetradecanoyl)glucosamine + Lipid X <=> Lipid A disaccharide. UDP-2,3-bis(3-hydroxytetradecanoyl)glucosamine + Lipid X <=> UDP + Lipid A disaccharide (R04606, EC 2.4.1.182). Catalysed by lipid-A-disaccharide synthase: lpxB (Z0194).
6) Lipid A disaccharide <=> 2,3,2'3'-Tetrakis(3-hydroxytetradecanoyl)-D-glucosaminyl-1,6-beta-D-glucosamine 1,4'-bisphosphate. ATP + Lipid A disaccharide <=> ADP + 2,3,2'3'-Tetrakis(3-hydroxytetradecanoyl)-D-glucosaminyl-1,6-beta-D-glucosamine 1,4'-bisphosphate (R04657, EC 2.7.1.130). Catalysed by tetraacyldisaccharide 4'-kinase: ycaH (Z1261).
7) 2,3,2'3'-Tetrakis(3-hydroxytetradecanoyl)-D-glucosaminyl-1,6-beta-D-glucosamine 1,4'-bisphosphate <=> 3-Deoxy-D-manno-octulosonyl-lipid IV(A). 2,3,2'3'-Tetrakis(3-hydroxytetradecanoyl)-D-glucosaminyl-1,6-beta-D-glucosamine 1,4'-bisphosphate + CMP-3-deoxy-D-manno-octulosonate <=> 3-Deoxy-D-manno-octulosonyl-lipid IV(A) + CMP (R04658, EC 2.4.99.12). Catalysed by 3-deoxy-D-manno-octulosonic-acid transferase: kdtA (Z5057).
8) 3-Deoxy-D-manno-octulosonyl-lipid IV(A) <=> KDO2-lipid IVA. 3-Deoxy-D-manno-octulosonyl-lipid IV(A) + CMP-3-deoxy-D-manno-octulosonate <=> KDO2-lipid IVA + CMP (R05074, EC 2.4.99.13). Catalysed by 3-deoxy-D-manno-octulosonic-acid transferase: kdtA.
9) KDO2-lipid IVA <=> Lauroyl-KDO2-lipid IV(A). Dodecanoyl-[acyl-carrier protein] + KDO2-lipid IVA <=> Lauroyl-KDO2-lipid IV(A) + Acyl-carrier protein (R05146, EC 2.3.1.241). Catalysed by Kdo2-lipid IVA lauroyltransferase/acyltransferase: Z1690.
10) Lauroyl-KDO2-lipid IV(A) <=> KDO2-lipid A. Tetradecanoyl-[acp] + Lauroyl-KDO2-lipid IV(A) <=> KDO2-lipid A + Acyl-carrier protein (R05075, EC 2.3.1.243). Catalysed by lauroyl-Kdo2-lipid IVA myristoyltransferase: msbB (Z2907), Z_L7029.

## Glycolysis (Embden-Meyerhof pathway), glucose => pyruvate (module M00001, complete in this genome)
1) alpha-D-Glucose <=> alpha-D-Glucose 6-phosphate. ATP + alpha-D-Glucose <=> ADP + alpha-D-Glucose 6-phosphate (R01786, EC 2.7.1.2). Catalysed by glucokinase: glk (Z3654).
2) alpha-D-Glucose 6-phosphate <=> D-Fructose 6-phosphate. Reaction R13199 (pgi), as in step 9 of module M00004.
3) D-Fructose 6-phosphate <=> D-Fructose 1,6-bisphosphate. ATP + D-Fructose 6-phosphate <=> ADP + D-Fructose 1,6-bisphosphate (R00756, EC 2.7.1.11). Catalysed by 6-phosphofructokinase 1: pfkA (Z5460); 6-phosphofructokinase 2: pfkB (Z2752).
4) D-Fructose 1,6-bisphosphate <=> Glycerone phosphate + D-Glyceraldehyde 3-phosphate (R01068, EC 4.1.2.13). Catalysed by fructose-bisphosphate aldolase, class II: fba (Z4263), Z5687; fructose-bisphosphate aldolase, class I: Z3260.
5) Glycerone phosphate <=> D-Glyceraldehyde 3-phosphate. D-Glyceraldehyde 3-phosphate <=> Glycerone phosphate (R01015, EC 5.3.1.1). Catalysed by triosephosphate isomerase (TIM): tpiA (Z5464).
6) D-Glyceraldehyde 3-phosphate <=> 3-Phospho-D-glyceroyl phosphate. D-Glyceraldehyde 3-phosphate + Orthophosphate + NAD+ <=> 3-Phospho-D-glyceroyl phosphate + NADH + H+ (R01061, EC 1.2.1.12). Catalysed by glyceraldehyde 3-phosphate dehydrogenase (phosphorylating): gapC (Z2304), gapA (Z2818).
7) 3-Phospho-D-glyceroyl phosphate <=> 3-Phospho-D-glycerate. ATP + 3-Phospho-D-glycerate <=> ADP + 3-Phospho-D-glyceroyl phosphate (R01512, EC 2.7.2.3). Catalysed by phosphoglycerate kinase: pgk (Z4265).
8) 3-Phospho-D-glycerate <=> 2-Phospho-D-glycerate. 2-Phospho-D-glycerate <=> 3-Phospho-D-glycerate (R01518, EC 5.4.2.11, 5.4.2.12). Catalysed by 2,3-bisphosphoglycerate-dependent phosphoglycerate mutase: gpmA (Z0925); 2,3-bisphosphoglycerate-independent phosphoglycerate mutase: yibO (Z5039); 2,3-bisphosphoglycerate-dependent phosphoglycerate mutase: gpmB (Z5997).
9) 2-Phospho-D-glycerate <=> Phosphoenolpyruvate. 2-Phospho-D-glycerate <=> Phosphoenolpyruvate + H2O (R00658, EC 4.2.1.11). Catalysed by enolase 1/2/3: eno (Z4094).
10) Phosphoenolpyruvate <=> Pyruvate. ATP + Pyruvate <=> ADP + Phosphoenolpyruvate (R00200, EC 2.7.1.40). Catalysed by pyruvate kinase: pykF (Z2704), pykA (Z2906).

## Lysine biosynthesis, succinyl-DAP pathway, aspartate => lysine (module M00016, complete in this genome)
1) L-Aspartate <=> 4-Phospho-L-aspartate. ATP + L-Aspartate <=> ADP + 4-Phospho-L-aspartate (R00480, EC 2.7.2.4). Catalysed by aspartate kinase: lysC (Z5622); bifunctional aspartokinase / homoserine dehydrogenase 1: thrA (Z0002); bifunctional aspartokinase / homoserine dehydrogenase 2: metL (Z5495).
2) 4-Phospho-L-aspartate <=> L-Aspartate 4-semialdehyde. L-Aspartate 4-semialdehyde + Orthophosphate + NADP+ <=> 4-Phospho-L-aspartate + NADPH + H+ (R02291, EC 1.2.1.11). Catalysed by aspartate-semialdehyde dehydrogenase: asd (Z4797).
3) L-Aspartate 4-semialdehyde <=> (2S,4S)-4-Hydroxy-2,3,4,5-tetrahydrodipicolinate. L-Aspartate 4-semialdehyde + Pyruvate <=> (2S,4S)-4-Hydroxy-2,3,4,5-tetrahydrodipicolinate + H2O (R10147, EC 4.3.3.7). Catalysed by 4-hydroxy-tetrahydrodipicolinate synthase: dapA (Z3737).
4) (2S,4S)-4-Hydroxy-2,3,4,5-tetrahydrodipicolinate <=> 2,3,4,5-Tetrahydrodipicolinate. 2,3,4,5-Tetrahydrodipicolinate + NAD+ + H2O <=> (2S,4S)-4-Hydroxy-2,3,4,5-tetrahydrodipicolinate + NADH + H+ (R04198, EC 1.17.1.8). Catalysed by 4-hydroxy-tetrahydrodipicolinate reductase: dapB (Z0036). Alternatively: 2,3,4,5-Tetrahydrodipicolinate + NADP+ + H2O <=> (2S,4S)-4-Hydroxy-2,3,4,5-tetrahydrodipicolinate + NADPH + H+ (R04199, EC 1.17.1.8). Catalysed by 4-hydroxy-tetrahydrodipicolinate reductase: dapB.
5) 2,3,4,5-Tetrahydrodipicolinate <=> N-Succinyl-2-L-amino-6-oxoheptanedioate. Succinyl-CoA + 2,3,4,5-Tetrahydrodipicolinate + H2O <=> CoA + N-Succinyl-2-L-amino-6-oxoheptanedioate (R04365, EC 2.3.1.117). Catalysed by 2,3,4,5-tetrahydropyridine-2,6-dicarboxylate N-succinyltransferase: dapD (Z0176).
6) N-Succinyl-2-L-amino-6-oxoheptanedioate <=> N-Succinyl-LL-2,6-diaminoheptanedioate. N-Succinyl-LL-2,6-diaminoheptanedioate + 2-Oxoglutarate <=> N-Succinyl-2-L-amino-6-oxoheptanedioate + L-Glutamate (R04475, EC 2.6.1.17). Catalysed by acetylornithine/N-succinyldiaminopimelate aminotransferase: argD (Z4720).
7) N-Succinyl-LL-2,6-diaminoheptanedioate <=> LL-2,6-Diaminoheptanedioate. N-Succinyl-LL-2,6-diaminoheptanedioate + H2O <=> Succinate + LL-2,6-Diaminoheptanedioate (R02734, EC 3.5.1.18). Catalysed by succinyl-diaminopimelate desuccinylase: dapE (Z3730).
8) LL-2,6-Diaminoheptanedioate <=> meso-2,6-Diaminoheptanedioate (R02735, EC 5.1.1.7). Catalysed by diaminopimelate epimerase: dapF (Z5326).
9) meso-2,6-Diaminoheptanedioate <=> L-Lysine. meso-2,6-Diaminoheptanedioate <=> L-Lysine + CO2 (R00451, EC 4.1.1.20). Catalysed by diaminopimelate decarboxylase: lysA (Z4156).

## Methionine biosynthesis, aspartate => homoserine => methionine (module M00017, complete in this genome)
1) L-Aspartate <=> 4-Phospho-L-aspartate. Reaction R00480 (lysC, thrA, metL), as in step 1 of module M00016.
2) 4-Phospho-L-aspartate <=> L-Aspartate 4-semialdehyde. Reaction R02291 (asd), as in step 2 of module M00016.
3) L-Aspartate 4-semialdehyde <=> L-Homoserine. L-Homoserine + NAD+ <=> L-Aspartate 4-semialdehyde + NADH + H+ (R01773, EC 1.1.1.3). Catalysed by bifunctional aspartokinase / homoserine dehydrogenase 1: thrA; bifunctional aspartokinase / homoserine dehydrogenase 2: metL. Alternatively: L-Homoserine + NADP+ <=> L-Aspartate 4-semialdehyde + NADPH + H+ (R01775, EC 1.1.1.3). Catalysed by bifunctional aspartokinase / homoserine dehydrogenase 1: thrA; bifunctional aspartokinase / homoserine dehydrogenase 2: metL.
4) L-Homoserine <=> O-Succinyl-L-homoserine. Succinyl-CoA + L-Homoserine <=> CoA + O-Succinyl-L-homoserine (R01777, EC 2.3.1.46). Catalysed by homoserine O-succinyltransferase/O-acetyltransferase: metA (Z5599).
5) O-Succinyl-L-homoserine <=> L-Cystathionine. O-Succinyl-L-homoserine + L-Cysteine <=> L-Cystathionine + Succinate (R03260, EC 2.5.1.48). Catalysed by cystathionine gamma-synthase: metB (Z5494).
6) From the product of step 3: L-Homoserine <=> O-Phospho-L-homoserine. ATP + L-Homoserine <=> ADP + O-Phospho-L-homoserine (R01771, EC 2.7.1.39). Catalysed by homoserine kinase: thrB (Z0003).
7) O-Phospho-L-homoserine <=> L-Cystathionine. Reaction R13363. No gene is listed for this step.
8) L-Cystathionine <=> L-Homocysteine. L-Cystathionine + H2O <=> L-Homocysteine + Ammonia + Pyruvate (R01286, EC 4.4.1.13). Catalysed by cysteine-S-conjugate beta-lyase: metC (Z4361); cysteine-S-conjugate beta-lyase: malY (Z2627).
9) L-Homocysteine <=> L-Methionine. 5-Methyltetrahydrofolate + L-Homocysteine <=> Tetrahydrofolate + L-Methionine (R00946, EC 2.1.1.13). Catalysed by 5-methyltetrahydrofolate--homocysteine methyltransferase: metH (Z5610). Alternatively: 5-Methyltetrahydropteroyltri-L-glutamate + L-Homocysteine <=> Tetrahydropteroyltri-L-glutamate + L-Methionine (R04405, EC 2.1.1.14). Catalysed by 5-methyltetrahydropteroyltriglutamate--homocysteine methyltransferase: metE (Z5351).

## Pimeloyl-ACP biosynthesis, BioC-BioH pathway, malonyl-ACP => pimeloyl-ACP (module M00572, complete in this genome)
1) Malonyl-[acyl-carrier protein] <=> Malonyl-[acp] methyl ester. S-Adenosyl-L-methionine + Malonyl-[acyl-carrier protein] <=> S-Adenosyl-L-homocysteine + Malonyl-[acp] methyl ester (R09543, EC 2.1.1.197). Catalysed by malonyl-CoA O-methyltransferase: bioC (Z0996).
2) Malonyl-[acp] methyl ester <=> 3-Ketoglutaryl-[acp] methyl ester. Malonyl-[acp] methyl ester + Malonyl-[acyl-carrier protein] <=> 3-Ketoglutaryl-[acp] methyl ester + CO2 + Acyl-carrier protein (R10115, EC 2.3.1.179, 2.3.1.41). Catalysed by 3-oxoacyl-[acyl-carrier-protein] synthase I: fabB, Z4863; 3-oxoacyl-[acyl-carrier-protein] synthase II: fabF, Z4866.
3) 3-Ketoglutaryl-[acp] methyl ester <=> 3-Hydroxyglutaryl-[acp] methyl ester. 3-Ketoglutaryl-[acp] methyl ester + NADPH + H+ <=> 3-Hydroxyglutaryl-[acp] methyl ester + NADP+ (R10116, EC 1.1.1.100). Catalysed by 3-oxoacyl-[acyl-carrier protein] reductase: fabG, Z4865.
4) 3-Hydroxyglutaryl-[acp] methyl ester <=> Enoylglutaryl-[acp] methyl ester. 3-Hydroxyglutaryl-[acp] methyl ester <=> Enoylglutaryl-[acp] methyl ester + H2O (R10117, EC 4.2.1.59). Catalysed by 3-hydroxyacyl-[acyl-carrier-protein] dehydratase: fabZ.
5) Enoylglutaryl-[acp] methyl ester <=> Glutaryl-[acp] methyl ester. Enoylglutaryl-[acp] methyl ester + NADPH + H+ <=> Glutaryl-[acp] methyl ester + NADP+ (R10118, EC 1.3.1.10). Catalysed by enoyl-[acyl-carrier protein] reductase I: fabI.
6) Glutaryl-[acp] methyl ester <=> 3-Ketopimeloyl-[acp] methyl ester. Glutaryl-[acp] methyl ester + Malonyl-[acyl-carrier protein] <=> 3-Ketopimeloyl-[acp] methyl ester + CO2 + Acyl-carrier protein (R10119, EC 2.3.1.179, 2.3.1.41). Catalysed by 3-oxoacyl-[acyl-carrier-protein] synthase I: fabB, Z4863; 3-oxoacyl-[acyl-carrier-protein] synthase II: fabF, Z4866.
7) 3-Ketopimeloyl-[acp] methyl ester <=> 3-Hydroxypimeloyl-[acp] methyl ester. 3-Ketopimeloyl-[acp] methyl ester + NADPH + H+ <=> 3-Hydroxypimeloyl-[acp] methyl ester + NADP+ (R10120, EC 1.1.1.100). Catalysed by 3-oxoacyl-[acyl-carrier protein] reductase: fabG, Z4865.
8) 3-Hydroxypimeloyl-[acp] methyl ester <=> Enoylpimeloyl-[acp] methyl ester. 3-Hydroxypimeloyl-[acp] methyl ester <=> Enoylpimeloyl-[acp] methyl ester + H2O (R10121, EC 4.2.1.59). Catalysed by 3-hydroxyacyl-[acyl-carrier-protein] dehydratase: fabZ.
9) Enoylpimeloyl-[acp] methyl ester <=> Pimeloyl-[acyl-carrier protein] methyl ester. Enoylpimeloyl-[acp] methyl ester + NADPH + H+ <=> Pimeloyl-[acyl-carrier protein] methyl ester + NADP+ (R10122, EC 1.3.1.10). Catalysed by enoyl-[acyl-carrier protein] reductase I: fabI.
10) Pimeloyl-[acyl-carrier protein] methyl ester <=> Pimeloyl-[acyl-carrier protein]. Pimeloyl-[acyl-carrier protein] methyl ester + H2O <=> Pimeloyl-[acyl-carrier protein] + Methanol (R09725, EC 3.1.1.85). Catalysed by pimeloyl-[acyl-carrier protein] methyl ester esterase: bioH (Z4767).

## Riboflavin biosynthesis, plants and bacteria, GTP => riboflavin/FMN/FAD (module M00125, complete in this genome)
1) GTP <=> 2,5-Diamino-6-(5-phospho-D-ribosylamino)pyrimidin-4(3H)-one. GTP + 4 H2O <=> Formate + 2,5-Diamino-6-(5-phospho-D-ribosylamino)pyrimidin-4(3H)-one + 2 Orthophosphate (R00425, EC 3.5.4.25). Catalysed by GTP cyclohydrolase II: ribA (Z2531).
2) 2,5-Diamino-6-(5-phospho-D-ribosylamino)pyrimidin-4(3H)-one <=> 5-Amino-6-(5'-phosphoribosylamino)uracil. 2,5-Diamino-6-(5-phospho-D-ribosylamino)pyrimidin-4(3H)-one + H2O <=> 5-Amino-6-(5'-phosphoribosylamino)uracil + Ammonia (R03459, EC 3.5.4.26). Catalysed by diaminohydroxyphosphoribosylaminopyrimidine deaminase / 5-amino-6-(5-phosphoribosylamino)uracil reductase: ribD (Z0515).
3) 5-Amino-6-(5'-phosphoribosylamino)uracil <=> 5-Amino-6-(5'-phospho-D-ribitylamino)uracil. 5-Amino-6-(5'-phospho-D-ribitylamino)uracil + NADP+ <=> 5-Amino-6-(5'-phosphoribosylamino)uracil + NADPH + H+ (R03458, EC 1.1.1.193). Catalysed by diaminohydroxyphosphoribosylaminopyrimidine deaminase / 5-amino-6-(5-phosphoribosylamino)uracil reductase: ribD.
4) 5-Amino-6-(5'-phospho-D-ribitylamino)uracil <=> 5-Amino-6-(1-D-ribitylamino)uracil. 5-Amino-6-(5'-phospho-D-ribitylamino)uracil + H2O <=> 5-Amino-6-(1-D-ribitylamino)uracil + Orthophosphate (R07280, EC 3.1.3.104). Catalysed by FMN hydrolase / 5-amino-6-(5-phospho-D-ribitylamino)uracil phosphatase: Z1071; FMN hydrolase / 5-amino-6-(5-phospho-D-ribitylamino)uracil phosphatase: yigB (Z5329).
5) New starting compound: D-Ribulose 5-phosphate <=> L-3,4-Dihydroxybutan-2-one 4-phosphate. D-Ribulose 5-phosphate <=> L-3,4-Dihydroxybutan-2-one 4-phosphate + Formate (R07281, EC 4.1.99.12). Catalysed by 3,4-dihydroxy 2-butanone 4-phosphate synthase: ribB (Z4399).
6) 5-Amino-6-(1-D-ribitylamino)uracil + L-3,4-Dihydroxybutan-2-one 4-phosphate <=> 6,7-Dimethyl-8-(D-ribityl)lumazine. 5-Amino-6-(1-D-ribitylamino)uracil + L-3,4-Dihydroxybutan-2-one 4-phosphate <=> 6,7-Dimethyl-8-(D-ribityl)lumazine + 2 H2O + Orthophosphate (R04457, EC 2.5.1.78). Catalysed by 6,7-dimethyl-8-ribityllumazine synthase: Z0516.
7) 6,7-Dimethyl-8-(D-ribityl)lumazine <=> Riboflavin. 2 6,7-Dimethyl-8-(D-ribityl)lumazine <=> Riboflavin + 5-Amino-6-(1-D-ribitylamino)uracil (R00066, EC 2.5.1.9). Catalysed by riboflavin synthase: ribE (Z2688).
8) Riboflavin <=> FMN. ATP + Riboflavin <=> ADP + FMN (R00549, EC 2.7.1.26). Catalysed by riboflavin kinase / FMN adenylyltransferase: ribF (Z0029).
9) FMN <=> FAD. ATP + FMN <=> Diphosphate + FAD (R00161, EC 2.7.7.2). Catalysed by riboflavin kinase / FMN adenylyltransferase: ribF.

## Menaquinone biosynthesis, chorismate (+ polyprenyl-PP) => menaquinol (module M00116, complete in this genome)
1) Chorismate <=> Isochorismate (R01717, EC 5.4.4.2). Catalysed by isochorismate synthase: entC (Z0735); menaquinone-specific isochorismate synthase: menF (Z3525).
